gapseq_com (YunliEricHsieh/IMIC): Reactions with no subsystem (part 75 of 102)
Organism: an organism or community that the file does not name
28846 reactions and 7829 genes.

- 2 MNXM1 + MNXM738702 + MNXM6362 -> H2O + MNXM5 + MNXM6361 in the cytosol_5. MNXR109745_c5_r, encoded by HLX47_RS07905.
- MNXM5 + MNXM728703 -> MNXM1 + MNXM738702 + MNXM5958 in the cytosol_5. MNXR135788_c5_r, encoded by HLX47_RS02490.
- 2 MNXM1 + MNXM738702 + MNXM4661 -> H2O + MNXM5 + MNXM4040 in the cytosol_5. MNXR109746_c5_r, encoded by HLX47_RS00325.
- MNXM5 + MNXM1202 -> MNXM1 + MNXM738702 + MNXM726902 in the cytosol_5. MNXR145320_c5_r, encoded by HLX47_RS03970 or HLX47_RS03575 or HLX47_RS10045 or HLX47_RS12075.
- MNXM1 + MNXM738702 + MNXM936 -> MNXM5 + MNXM582 in the cytosol_5. MNXR109861_c5_r, encoded by HLX47_RS13120.
- MNXM1 + MNXM217 + MNXM1104153 -> H2O + MNXM1104184 in the cytosol_5. MNXR190826_c5_r, encoded by HLX47_RS05695 or HLX47_RS06380 or HLX47_RS10710.
- H2O + MNXM1104184 -> MNXM1 + MNXM217 + MNXM1104153 in the cytosol_5. MNXR190826_c5, encoded by HLX47_RS12785.
- MNXM1 + MNXM738702 + MNXM310 -> MNXM5 + MNXM732881 in the cytosol_5. MNXR145410_c5_r, encoded by HLX47_RS00945 or HLX47_RS04640 or HLX47_RS06785.
- 2 MNXM1 + MNXM738702 + MNXM726760 -> H2O + MNXM5 + MNXM2283 in the cytosol_5. MNXR111077_c5_r, encoded by HLX47_RS03575 or HLX47_RS07745 or HLX47_RS06840 or HLX47_RS07955.
- H2O + MNXM8 + MNXM2283 -> 2 MNXM1 + MNXM10 + MNXM726760 in the cytosol_5. MNXR111076_c5, encoded by HLX47_RS01965 or HLX47_RS12810.
- MNXM1 + MNXM739620 + MNXM738571 -> H2O + MNXM732994 in the cytosol_5. MNXR147281_c5_r, encoded by HLX47_RS10085.
- H2O + MNXM732994 -> MNXM1 + MNXM739620 + MNXM738571 in the cytosol_5. MNXR147281_c5, encoded by HLX47_RS07755.
- MNXM1 + MNXM739620 + MNXM733610 -> H2O + MNXM738571 in the cytosol_5. MNXR147752_c5_r, encoded by (HLX47_RS03490 or HLX47_RS09710) and HLX47_RS11275.
- MNXM3 + MNXM738571 -> MNXM40333 + MNXM1107828 in the cytosol_5. MNXR147576_c5, encoded by HLX47_RS05365 or HLX47_RS05875 or HLX47_RS06980 or HLX47_RS06975.
- MNXM40333 + MNXM1107828 -> MNXM3 + MNXM738571 in the cytosol_5. MNXR147576_c5_r, no gene assigned.
- MNXM3 + MNXM742 -> MNXM40333 + MNXM138 in the cytosol_5. MNXR106966_c5, encoded by HLX47_RS04070.
- MNXM40333 + MNXM394 -> MNXM3 + MNXM152 in the cytosol_5. MNXR101937_c5_r, encoded by HLX47_RS02210.
- MNXM3 + MNXM152 -> MNXM40333 + MNXM394 in the cytosol_5. MNXR101937_c5, encoded by HLX47_RS02490.
- MNXM1104207 + MNXM394 -> MNXM1 + MNXM1103302 + MNXM152 in the cytosol_5. MNXR190948_c5, encoded by HLX47_RS01605.
- MNXM40333 + MNXM152 -> MNXM1 + MNXM3 + MNXM257 in the cytosol_5. MNXR97804_c5_r, encoded by HLX47_RS12140.
- MNXM1 + MNXM739620 + MNXM734333 -> H2O + MNXM738571 in the cytosol_5. MNXR147754_c5_r, encoded by HLX47_RS08880.
- H2O + MNXM738571 -> MNXM1 + MNXM739620 + MNXM733610 in the cytosol_5. MNXR147752_c5, encoded by HLX47_RS01740.
- MNXM1 + MNXM738702 + MNXM733553 -> MNXM5 + MNXM740827 in the cytosol_5. MNXR147860_c5_r, encoded by HLX47_RS03580.
- MNXM1 + MNXM733114 + MNXM728026 -> MNXM1104274 + MNXM735038 in the cytosol_5. MNXR148356_c5_r, encoded by HLX47_RS03325.
- MNXM1104274 + MNXM735038 -> MNXM1 + MNXM733114 + MNXM728026 in the cytosol_5. MNXR148356_c5, encoded by HLX47_RS02615.
- MNXM1 + MNXM91319 + MNXM741540 -> H2O + MNXM740052 in the cytosol_5. MNXR148616_c5_r, encoded by HLX47_RS06930.
- H2O + MNXM740052 -> MNXM1 + MNXM91319 + MNXM741540 in the cytosol_5. MNXR148616_c5, encoded by HLX47_RS01750.
- 2 MNXM1 + MNXM738702 + MNXM737 -> H2O + MNXM5 + MNXM2483 in the cytosol_5. MNXR111261_c5_r, encoded by HLX47_RS01355 or HLX47_RS06245 or HLX47_RS06935.
- H2O + MNXM8 + MNXM2483 -> 2 MNXM1 + MNXM10 + MNXM737 in the cytosol_5. MNXR111262_c5, encoded by HLX47_RS06930.
- MNXM1 + MNXM1104266 + MNXM1104459 -> MNXM727276 + MNXM738151 in the cytosol_5. MNXR111674_c5_r, encoded by HLX47_RS00780 or HLX47_RS03635 or HLX47_RS03625 or HLX47_RS04990 or HLX47_RS05335.
- MNXM3 + MNXM727276 + MNXM3272 -> MNXM11 + MNXM728294 + MNXM5744 in the cytosol_5. MNXR134817_c5, encoded by HLX47_RS06920 or HLX47_RS10465.
- MNXM5744 + MNXM9622 -> MNXM1 + MNXM727276 + MNXM6582 in the cytosol_5. MNXR136213_c5, encoded by HLX47_RS08210.
- 2 MNXM1 + MNXM738702 + MNXM383 -> H2O + MNXM5 + MNXM518 in the cytosol_5. MNXR95746_c5_r, encoded by HLX47_RS05610 or HLX47_RS13345.
- MNXM1 + MNXM26 + MNXM732924 -> MNXM418 + MNXM741486 in the cytosol_5. MNXR152863_c5_r, no gene assigned.
- MNXM418 + MNXM741486 -> MNXM1 + MNXM26 + MNXM732923 in the cytosol_5. MNXR152862_c5, encoded by HLX47_RS08335.
- MNXM1 + MNXM733032 + MNXM8675 -> MNXM7696 + MNXM5258 in the cytosol_5. MNXR136195_c5_r, encoded by HLX47_RS05610 or HLX47_RS13345.
- MNXM7696 + MNXM5258 -> MNXM1 + MNXM733032 + MNXM8675 in the cytosol_5. MNXR136195_c5, encoded by HLX47_RS08330.
- MNXM1 + MNXM733032 + MNXM8674 -> MNXM12742 + MNXM5258 in the cytosol_5. MNXR136196_c5_r, encoded by HLX47_RS05610 or HLX47_RS13345.
- MNXM12742 + MNXM5258 -> MNXM1 + MNXM733032 + MNXM8674 in the cytosol_5. MNXR136196_c5, encoded by HLX47_RS08330.
- MNXM1 + MNXM733032 + MNXM8673 -> MNXM5258 + MNXM12741 in the cytosol_5. MNXR136197_c5_r, encoded by HLX47_RS05610 or HLX47_RS13345.
- MNXM5258 + MNXM12741 -> MNXM1 + MNXM733032 + MNXM8673 in the cytosol_5. MNXR136197_c5, encoded by HLX47_RS11605.
- 2 MNXM1 + MNXM738702 + MNXM5656 -> H2O + MNXM5 + MNXM2968 in the cytosol_5. MNXR111838_c5_r, encoded by HLX47_RS01530 or HLX47_RS04670.
- MNXM1 + MNXM12330 + MNXM2917 -> H2O + MNXM91637 in the cytosol_5. MNXR101066_c5_r, encoded by HLX47_RS04990 or HLX47_RS05335 or HLX47_RS06200 or HLX47_RS08990 or HLX47_RS13250.
- H2O + MNXM91637 -> MNXM1 + MNXM12330 + MNXM2917 in the cytosol_5. MNXR101066_c5, no gene assigned.
- MNXM1 + MNXM29 + MNXM726965 -> H2O + MNXM726749 in the cytosol_5. MNXR149049_c5_r, encoded by HLX47_RS08225.
- MNXM1 + MNXM735019 + MNXM9542 -> H2O + MNXM4621 in the cytosol_5. MNXR111810_c5_r, encoded by HLX47_RS08225.
- H2O + MNXM4621 -> MNXM1 + MNXM735019 + MNXM9542 in the cytosol_5. MNXR111810_c5, encoded by HLX47_RS01530 or HLX47_RS04670.
- MNXM1 + MNXM735019 + MNXM10169 -> H2O + MNXM5857 in the cytosol_5. MNXR111813_c5_r, encoded by HLX47_RS08225.
- H2O + MNXM5857 -> MNXM1 + MNXM735019 + MNXM10169 in the cytosol_5. MNXR111813_c5, encoded by HLX47_RS04990 or HLX47_RS05335 or HLX47_RS06200 or HLX47_RS08990 or HLX47_RS13250.
- MNXM1 + MNXM2917 + MNXM3668 -> H2O + MNXM4044 in the cytosol_5. MNXR101454_c5_r, encoded by HLX47_RS08225.
- H2O + MNXM4044 -> MNXM1 + MNXM2917 + MNXM3668 in the cytosol_5. MNXR101454_c5, encoded by HLX47_RS04570 or HLX47_RS05395.
- 2 MNXM1 + 2 MNXM90340 + MNXM5984 -> 2 MNXM741183 + MNXM5983 in the cytosol_5. MNXR144912_c5_r, encoded by HLX47_RS01905.
- MNXM90340 + MNXM5983 -> MNXM1 + MNXM741183 + MNXM733858 in the cytosol_5. MNXR150411_c5_r, encoded by HLX47_RS00735.
- 3 MNXM1 + 2 MNXM90340 + MNXM6468 -> 2 MNXM741183 + MNXM5984 in the cytosol_5. MNXR137881_c5_r, encoded by HLX47_RS01905.
- 2 MNXM741183 + MNXM5984 -> 3 MNXM1 + 2 MNXM90340 + MNXM6468 in the cytosol_5. MNXR137881_c5, encoded by HLX47_RS09995.
- MNXM1 + MNXM738702 + MNXM1104491 -> MNXM5 + MNXM1105855 in the cytosol_5. MNXR192435_c5_r, encoded by HLX47_RS10265.
- H2O + MNXM1105855 -> MNXM9 + MNXM1105027 in the cytosol_5. MNXR192089_c5, encoded by HLX47_RS00735.
- MNXM1105027 -> MNXM729613 in the cytosol_5. MNXR146754_c5, encoded by HLX47_RS00735.
- MNXM729613 -> MNXM1105026 in the cytosol_5. MNXR173094_c5_r, encoded by HLX47_RS01525 or HLX47_RS05130.
- MNXM1105026 + MNXM736965 -> MNXM1107192 + MNXM1106720 in the cytosol_5. MNXR173330_c5_r, encoded by HLX47_RS03945.
- MNXM1107192 + MNXM1106720 -> MNXM1137670 + MNXM736965 in the cytosol_5. MNXR148097_c5, encoded by HLX47_RS08755.
- MNXM1137670 + MNXM736965 -> MNXM1107192 + MNXM1106720 in the cytosol_5. MNXR148097_c5_r, encoded by HLX47_RS02115 or HLX47_RS05275 or HLX47_RS05540 or HLX47_RS05580 or HLX47_RS06180 or HLX47_RS12220 or HLX47_RS13135 or HLX47_RS13245 or HLX47_RS13790.
- MNXM1107192 + MNXM1106720 -> MNXM1105026 + MNXM736965 in the cytosol_5. MNXR173330_c5, encoded by HLX47_RS09380 or HLX47_RS09230 or HLX47_RS09225.
- MNXM736965 + MNXM1105027 -> MNXM1107192 + MNXM1106720 in the cytosol_5. MNXR173331_c5_r, encoded by HLX47_RS02115 or HLX47_RS05275 or HLX47_RS05540 or HLX47_RS05580 or HLX47_RS06180 or HLX47_RS12220 or HLX47_RS13135 or HLX47_RS13245 or HLX47_RS13790.
- MNXM1107192 + MNXM1106720 -> MNXM736965 + MNXM1105027 in the cytosol_5. MNXR173331_c5, encoded by HLX47_RS09380 or HLX47_RS09230 or HLX47_RS09225.
- MNXM3 + MNXM1105027 -> MNXM1 + MNXM40333 + MNXM1105855 in the cytosol_5. MNXR191954_c5, encoded by HLX47_RS13265.
- MNXM1105855 -> MNXM1107898 in the cytosol_5. MNXR145972_c5, encoded by HLX47_RS09180.
- MNXM1107898 -> MNXM1105857 in the cytosol_5. MNXR191977_c5_r, encoded by HLX47_RS00350.
- MNXM1105857 -> MNXM1107898 in the cytosol_5. MNXR191977_c5, encoded by HLX47_RS08765.
- MNXM1107898 + MNXM258 -> MNXM739946 + MNXM733314 in the cytosol_5. MNXR112107_c5_r, encoded by HLX47_RS06105.
- MNXM3 + MNXM733314 -> MNXM1 + MNXM40333 + MNXM507505 in the cytosol_5. MNXR145949_c5, encoded by HLX47_RS10950.
- MNXM1 + MNXM738702 + MNXM5071 -> MNXM5 + MNXM737068 in the cytosol_5. MNXR173195_c5_r, encoded by HLX47_RS04615.
- MNXM1 + MNXM738702 + MNXM730690 -> MNXM5 + MNXM740330 in the cytosol_5. MNXR173234_c5_r, encoded by HLX47_RS13265.
- MNXM1 + MNXM738702 + MNXM735718 -> MNXM5 + MNXM740330 in the cytosol_5. MNXR173235_c5_r, encoded by HLX47_RS00735.
- MNXM1 + MNXM738702 + MNXM732880 -> MNXM5 + MNXM1255 in the cytosol_5. MNXR116013_c5_r, encoded by HLX47_RS00735 or HLX47_RS03480 or HLX47_RS02200.
- MNXM1 + MNXM738702 + MNXM909 -> MNXM5 + MNXM90191 in the cytosol_5. MNXR103108_c5_r, no gene assigned.
- MNXM1 + MNXM25 + MNXM319 -> MNXM738068 + MNXM820 in the cytosol_5. MNXR104380_c5_r, no gene assigned.
- MNXM3 + MNXM738068 + MNXM735771 -> 2 MNXM1 + MNXM11 + MNXM728294 + MNXM730898 in the cytosol_5. MNXR103120_c5, encoded by HLX47_RS10785.
- MNXM1 + MNXM738702 + MNXM310 -> MNXM5 + MNXM909 in the cytosol_5. MNXR101007_c5_r, encoded by HLX47_RS03945.
- H2O + MNXM8 + MNXM909 -> 2 MNXM1 + MNXM10 + MNXM731834 in the cytosol_5. MNXR101019_c5, encoded by HLX47_RS11175.
- MNXM1 + MNXM738702 + MNXM936 -> MNXM5 + MNXM34979 in the cytosol_5. MNXR173599_c5_r, no gene assigned.
- MNXM8 + MNXM909 -> MNXM1 + MNXM10 + MNXM310 in the cytosol_5. MNXR101008_c5, encoded by HLX47_RS08335.
- MNXM738068 + MNXM820 -> MNXM1 + MNXM25 + MNXM319 in the cytosol_5. MNXR104380_c5, encoded by HLX47_RS09380 or HLX47_RS09230 or HLX47_RS09225.
- MNXM25 + MNXM123 -> MNXM124865 + MNXM820 in the cytosol_5. MNXR104382_c5_r, encoded by HLX47_RS11140.
- MNXM652 + MNXM820 -> MNXM1 + MNXM738804 + MNXM25 in the cytosol_5. MNXR104383_c5, encoded by HLX47_RS07335 or HLX47_RS06920.
- MNXM23 + MNXM25 -> MNXM1108543 in the cytosol_5. MNXR145550_c5_r, encoded by HLX47_RS02115 or HLX47_RS05275 or HLX47_RS05540 or HLX47_RS05580 or HLX47_RS12220 or HLX47_RS13135 or HLX47_RS13245 or HLX47_RS13790.
- H2O + MNXM738804 -> MNXM729302 + MNXM652 + MNXM159 in the cytosol_5. MNXR101474_c5, encoded by HLX47_RS02115 or HLX47_RS05275 or HLX47_RS05540 or HLX47_RS05580 or HLX47_RS06180 or HLX47_RS12220 or HLX47_RS13135 or HLX47_RS13245 or HLX47_RS13790.
- MNXM652 + MNXM739517 -> MNXM1 + MNXM738804 + MNXM26 in the cytosol_5. MNXR152926_c5, encoded by HLX47_RS06105.
- MNXM26 + MNXM3159 -> MNXM1 + MNXM1104266 + MNXM1101251 in the cytosol_5. MNXR108580_c5_r, encoded by HLX47_RS05695 or HLX47_RS10710.
- MNXM1104266 + MNXM738494 -> MNXM727276 + MNXM731112 in the cytosol_5. MNXR111478_c5, encoded by HLX47_RS12335.
- MNXM3 + MNXM727276 + MNXM3273 -> MNXM11 + MNXM728294 + MNXM5746 in the cytosol_5. MNXR134818_c5, encoded by HLX47_RS06920 or HLX47_RS10465.
- MNXM5746 + MNXM9621 -> MNXM1 + MNXM727276 + MNXM6581 in the cytosol_5. MNXR136215_c5, encoded by HLX47_RS08210.
- MNXM1103718 + MNXM6581 -> MNXM1 + MNXM11 + MNXM8380 in the cytosol_5. MNXR136221_c5, no gene assigned.
- MNXM66 + MNXM8380 -> MNXM1103302 + MNXM11394 in the cytosol_5. MNXR136260_c5, no gene assigned.
- H2O + MNXM11394 -> MNXM1 + MNXM9 + MNXM5130 in the cytosol_5. MNXR136266_c5, no gene assigned.
- MNXM9 + MNXM1104207 -> MNXM761 + MNXM1103205 in the cytosol_5. MNXR188732_c5, encoded by HLX47_RS12130.
- MNXM9 + MNXM730841 -> MNXM1 + MNXM1103205 + MNXM1094080 in the cytosol_5. MNXR107431_c5, encoded by HLX47_RS12745.
- MNXM9 + MNXM3 -> MNXM40333 + MNXM11 in the cytosol_5. MNXR103114_c5, encoded by HLX47_RS07335 or HLX47_RS06920.
- MNXM40333 + MNXM572 -> MNXM1 + MNXM3 + MNXM234 in the cytosol_5. MNXR105160_c5_r, encoded by HLX47_RS02880.
- MNXM3 + MNXM732052 -> MNXM1 + MNXM40333 + MNXM727604 in the cytosol_5. MNXR100328_c5, encoded by HLX47_RS10030.
- MNXM40333 + MNXM360 -> MNXM3 + MNXM411 in the cytosol_5. MNXR101939_c5_r, encoded by HLX47_RS03170.
- MNXM3 + MNXM735687 -> MNXM1 + MNXM145 + MNXM40333 in the cytosol_5. MNXR146238_c5, encoded by HLX47_RS08065.
- MNXM145 -> MNXM1104056 in the cytosol_5. MNXR189850_c5_r, encoded by HLX47_RS10785.
- MNXM1104056 + MNXM1108350 -> MNXM256 + MNXM733314 in the cytosol_5. MNXR143595_c5_r, encoded by HLX47_RS09685.
- MNXM256 + MNXM735017 -> MNXM3480 + MNXM1024 in the cytosol_5. MNXR146793_c5_r, encoded by (HLX47_RS06955 or HLX47_RS07085) and HLX47_RS07090.
- MNXM256 + MNXM726902 -> MNXM1705 + MNXM159 in the cytosol_5. MNXR151559_c5_r, encoded by HLX47_RS06930.
- MNXM256 + MNXM740145 -> MNXM1024 + MNXM739354 in the cytosol_5. MNXR142260_c5_r, encoded by HLX47_RS06930.
- MNXM256 + MNXM730790 -> MNXM1024 + MNXM739428 in the cytosol_5. MNXR144603_c5_r, encoded by HLX47_RS01355 or HLX47_RS06245 or HLX47_RS06935.
- MNXM256 + MNXM738205 -> MNXM1024 + MNXM739352 in the cytosol_5. MNXR142264_c5_r, encoded by HLX47_RS06930.
- MNXM1101474 + MNXM733314 -> MNXM1 + MNXM1102128 + MNXM507505 in the cytosol_5. MNXR189046_c5, encoded by HLX47_RS13270.
- MNXM507505 -> MNXM77 + MNXM258 in the cytosol_5. MNXR146784_c5, encoded by HLX47_RS04615.
- MNXM77 + MNXM258 -> MNXM507505 in the cytosol_5. MNXR146784_c5_r, encoded by HLX47_RS06930.
- MNXM77 + MNXM244 -> MNXM731882 in the cytosol_5. MNXR151551_c5_r, encoded by HLX47_RS06460.
- MNXM731882 -> MNXM77 + MNXM244 in the cytosol_5. MNXR151551_c5, encoded by HLX47_RS09620.
- MNXM77 + MNXM734590 -> MNXM738644 in the cytosol_5. MNXR153524_c5_r, encoded by HLX47_RS04615.
- MNXM738644 -> MNXM77 + MNXM734590 in the cytosol_5. MNXR153524_c5, encoded by HLX47_RS12130.
- MNXM77 + MNXM732880 -> MNXM1104186 in the cytosol_5. MNXR166038_c5_r, encoded by HLX47_RS13120.
- MNXM1104186 -> MNXM77 + MNXM732880 in the cytosol_5. MNXR166038_c5, no gene assigned.
- MNXM77 + MNXM435 -> MNXM1104787 in the cytosol_5. MNXR191073_c5_r, no gene assigned.
- MNXM3 + MNXM1104787 -> MNXM1 + MNXM40333 + MNXM1106095 in the cytosol_5. MNXR147510_c5, encoded by HLX47_RS09845.
- MNXM40333 + MNXM452 -> MNXM3 + MNXM572 in the cytosol_5. MNXR101938_c5_r, encoded by HLX47_RS03170.
- MNXM3 + MNXM704 -> MNXM1 + MNXM40333 + MNXM266 in the cytosol_5. MNXR95433_c5, encoded by HLX47_RS02000.
- H2O + MNXM266 -> MNXM9 + MNXM704 in the cytosol_5. MNXR102033_c5, encoded by HLX47_RS10330.
- MNXM729018 + MNXM704 -> MNXM1 + MNXM735704 + MNXM266 in the cytosol_5. MNXR147616_c5, encoded by HLX47_RS02585.
- MNXM9 + MNXM142 -> H2O + MNXM1334 in the cytosol_5. MNXR104846_c5_r, encoded by HLX47_RS12200.
- MNXM1334 + MNXM732923 -> MNXM9 + MNXM731932 in the cytosol_5. MNXR102639_c5, encoded by HLX47_RS05155.
- H2O + MNXM731932 -> MNXM23 + MNXM729302 + MNXM733066 in the cytosol_5. MNXR104316_c5, encoded by HLX47_RS02115 or HLX47_RS05540 or HLX47_RS05580 or HLX47_RS06180 or HLX47_RS12220 or HLX47_RS13135 or HLX47_RS13245 or HLX47_RS13790.
- MNXM23 + MNXM69 -> MNXM1106168 in the cytosol_5. MNXR146939_c5_r, encoded by HLX47_RS02730 or HLX47_RS07860.
- MNXM1106168 -> MNXM23 + MNXM69 in the cytosol_5. MNXR146939_c5, encoded by HLX47_RS09180.
- MNXM741173 + MNXM1106168 -> MNXM20 + MNXM733010 in the cytosol_5. MNXR148083_c5_r, encoded by HLX47_RS03945.
- MNXM20 + MNXM733010 -> MNXM741173 + MNXM1106168 in the cytosol_5. MNXR148083_c5, encoded by HLX47_RS12265.
- MNXM741173 + MNXM3 + MNXM33047 -> MNXM1 + MNXM9 + MNXM40333 + MNXM723237 in the cytosol_5. MNXR135408_c5, encoded by HLX47_RS02115 or HLX47_RS05275 or HLX47_RS05540 or HLX47_RS05580 or HLX47_RS06180 or HLX47_RS12220 or HLX47_RS13135 or HLX47_RS13245 or HLX47_RS13790.
- MNXM40333 + MNXM733934 -> MNXM1 + MNXM3 + MNXM738283 in the cytosol_5. MNXR146087_c5_r, encoded by HLX47_RS02035.
- MNXM3 + MNXM341 -> MNXM1 + MNXM40333 + MNXM734080 in the cytosol_5. MNXR100390_c5, no gene assigned.
- MNXM40333 + MNXM728062 -> MNXM3 + MNXM2174 in the cytosol_5. MNXR145773_c5_r, encoded by HLX47_RS11950 and HLX47_RS11945.
- MNXM3 + MNXM2174 -> MNXM40333 + MNXM728062 in the cytosol_5. MNXR145773_c5, encoded by HLX47_RS07615.
- MNXM40333 + MNXM4296 -> MNXM1 + MNXM3 + MNXM1137660 in the cytosol_5. MNXR108581_c5_r, encoded by HLX47_RS03505.
- MNXM3 + MNXM727819 -> MNXM1 + MNXM40333 + MNXM738644 in the cytosol_5. MNXR151801_c5, encoded by HLX47_RS02115 or HLX47_RS05275 or HLX47_RS05540 or HLX47_RS05580 or HLX47_RS06180 or HLX47_RS12220 or HLX47_RS13135 or HLX47_RS13245 or HLX47_RS13790.
- MNXM40333 + MNXM1101289 -> MNXM1 + MNXM3 + MNXM1104391 in the cytosol_5. MNXR103045_c5_r, encoded by HLX47_RS06930.
- MNXM3 + MNXM411 -> MNXM40333 + MNXM360 in the cytosol_5. MNXR101939_c5, encoded by HLX47_RS02115 or HLX47_RS05275 or HLX47_RS05540 or HLX47_RS05580 or HLX47_RS06180 or HLX47_RS12220 or HLX47_RS13135 or HLX47_RS13245 or HLX47_RS13790.
- MNXM1104207 + MNXM360 -> MNXM1 + MNXM1103302 + MNXM411 in the cytosol_5. MNXR190894_c5, encoded by HLX47_RS00865 or HLX47_RS01800 or HLX47_RS05365 or HLX47_RS05530 or HLX47_RS06100 or HLX47_RS10310.
- 2 H2O + MNXM360 -> MNXM1 + MNXM11 + MNXM729302 + MNXM234 in the cytosol_5. MNXR110979_c5, encoded by HLX47_RS12810.
- MNXM8 + MNXM360 -> MNXM1 + MNXM5 + MNXM411 in the cytosol_5. MNXR101886_c5, no gene assigned.
- H2O + MNXM360 -> MNXM1 + MNXM9 + MNXM411 in the cytosol_5. MNXR102046_c5, encoded by HLX47_RS02745.
- MNXM9 + MNXM1365 -> MNXM73 + MNXM1265 in the cytosol_5. MNXR103226_c5_r, encoded by HLX47_RS01355 or HLX47_RS06245 or HLX47_RS06935.
- MNXM73 + MNXM1265 -> MNXM9 + MNXM1365 in the cytosol_5. MNXR103226_c5, encoded by HLX47_RS02115 or HLX47_RS05275 or HLX47_RS05540 or HLX47_RS05580 or HLX47_RS06180 or HLX47_RS12220 or HLX47_RS13135 or HLX47_RS13245 or HLX47_RS13790.
- MNXM1365 -> MNXM9 + MNXM337 in the cytosol_5. MNXR96709_c5, encoded by HLX47_RS08005.
- MNXM337 -> MNXM737312 in the cytosol_5. MNXR153200_c5, encoded by HLX47_RS08005.
- MNXM1108206 + MNXM737312 -> MNXM46 + MNXM696 in the cytosol_5. MNXR147400_c5_r, encoded by HLX47_RS01055.
- MNXM46 + MNXM696 -> MNXM1108206 + MNXM737312 in the cytosol_5. MNXR147400_c5, encoded by HLX47_RS00360 or HLX47_RS03600.
- MNXM1108206 + MNXM3 + MNXM737371 -> MNXM1 + MNXM9 + MNXM40333 + MNXM1104647 in the cytosol_5. MNXR192576_c5, encoded by HLX47_RS01355 or HLX47_RS06245 or HLX47_RS06935.
- MNXM40333 + MNXM6057 -> MNXM3 + MNXM734512 in the cytosol_5. MNXR149349_c5_r, encoded by HLX47_RS07905.
- MNXM3 + MNXM602 -> MNXM1 + MNXM40333 + MNXM1265 in the cytosol_5. MNXR104379_c5, encoded by HLX47_RS07765 or HLX47_RS11915.
- MNXM40333 + MNXM93334 -> MNXM3 + MNXM93335 in the cytosol_5. MNXR135312_c5_r, encoded by HLX47_RS01355 or HLX47_RS06245 or HLX47_RS06935.
- MNXM3 + MNXM735686 -> MNXM1 + MNXM40333 + MNXM901 in the cytosol_5. MNXR146243_c5, encoded by HLX47_RS12130.
- MNXM40333 + MNXM83 -> MNXM1 + MNXM3 + MNXM11919 in the cytosol_5. MNXR113468_c5_r, no gene assigned.
- MNXM3 + MNXM731177 -> MNXM1 + MNXM40333 + MNXM732594 in the cytosol_5. MNXR151239_c5, encoded by HLX47_RS05220.
- MNXM3 + MNXM529 + MNXM741612 -> MNXM1 + MNXM9 + MNXM1446 + MNXM40333 in the cytosol_5. MNXR147821_c5, encoded by HLX47_RS02115 or HLX47_RS05275 or HLX47_RS05540 or HLX47_RS05580 or HLX47_RS06180 or HLX47_RS12220 or HLX47_RS13135 or HLX47_RS13245 or HLX47_RS13790.
- MNXM9 + MNXM1802 -> H2O + MNXM759 in the cytosol_5. MNXR95024_c5_r, encoded by HLX47_RS09765.
- H2O + MNXM759 -> MNXM9 + MNXM1802 in the cytosol_5. MNXR95024_c5, encoded by HLX47_RS06890.
- MNXM9 + MNXM6921 -> MNXM1103205 + MNXM1993 in the cytosol_5. MNXR111790_c5_r, encoded by HLX47_RS00325.
- MNXM1104453 + MNXM1993 -> MNXM11 + MNXM6123 in the cytosol_5. MNXR190472_c5, encoded by HLX47_RS13120.
- MNXM9 + MNXM6122 -> MNXM1108138 + MNXM1993 in the cytosol_5. MNXR150189_c5_r, encoded by HLX47_RS11950 and HLX47_RS11945.
- MNXM3 + MNXM727034 -> MNXM1 + MNXM40333 + MNXM373 in the cytosol_5. MNXR95885_c5, encoded by HLX47_RS08335.
- MNXM3 + MNXM731755 -> MNXM1 + MNXM40333 + MNXM1104186 in the cytosol_5. MNXR166070_c5, encoded by HLX47_RS13245 or HLX47_RS13790.
- MNXM3 + MNXM1107945 -> MNXM1 + MNXM40333 + MNXM1103932 in the cytosol_5. MNXR145948_c5, encoded by HLX47_RS02335.
- MNXM3 + MNXM1101253 -> MNXM1 + MNXM40333 + MNXM731750 in the cytosol_5. MNXR153525_c5, encoded by HLX47_RS06105.
- MNXM3 + MNXM3059 -> MNXM1 + MNXM40333 + MNXM730898 in the cytosol_5. MNXR95866_c5, encoded by HLX47_RS05080 and HLX47_RS05070.
- MNXM3 + MNXM962 -> MNXM1 + MNXM40333 + MNXM960 in the cytosol_5. MNXR100611_c5, encoded by HLX47_RS07685 or HLX47_RS07675.
- MNXM3 + MNXM1103323 -> MNXM1 + MNXM40333 + MNXM1103360 in the cytosol_5. MNXR190609_c5, encoded by HLX47_RS11930.
- MNXM3 + MNXM2282 -> MNXM1 + MNXM11 + MNXM1103323 in the cytosol_5. MNXR188836_c5, encoded by HLX47_RS07765 or HLX47_RS11915.
- MNXM3 + MNXM730948 -> MNXM1 + MNXM40333 + MNXM1641 in the cytosol_5. MNXR153163_c5, encoded by HLX47_RS02115 or HLX47_RS05275 or HLX47_RS05540 or HLX47_RS05580 or HLX47_RS06180 or HLX47_RS12220 or HLX47_RS13135 or HLX47_RS13245 or HLX47_RS13790.
- MNXM3 + MNXM734512 -> MNXM40333 + MNXM6057 in the cytosol_5. MNXR149349_c5, encoded by HLX47_RS02585.
- MNXM3 + MNXM60 + MNXM1105983 -> MNXM1 + MNXM9 + MNXM40333 + MNXM737371 in the cytosol_5. MNXR134814_c5, encoded by HLX47_RS00425.
- MNXM737371 -> MNXM728322 in the cytosol_5. MNXR95645_c5_r, encoded by HLX47_RS03575 or HLX47_RS06840 or HLX47_RS07955.
- MNXM728322 -> MNXM737371 in the cytosol_5. MNXR95645_c5, encoded by HLX47_RS08600.
- MNXM3 + MNXM727276 + MNXM4587 -> MNXM11 + MNXM728294 + MNXM5742 in the cytosol_5. MNXR134819_c5, encoded by HLX47_RS06920 or HLX47_RS10465.
- MNXM5742 + MNXM9603 -> MNXM1 + MNXM727276 + MNXM6573 in the cytosol_5. MNXR136211_c5, encoded by HLX47_RS11605.
- MNXM3 + MNXM727276 + MNXM734130 -> MNXM11 + MNXM728294 + MNXM5741 in the cytosol_5. MNXR134820_c5, encoded by HLX47_RS06920 or HLX47_RS10465.
- MNXM5741 + MNXM9620 -> MNXM1 + MNXM727276 + MNXM6580 in the cytosol_5. MNXR136210_c5, encoded by HLX47_RS11605.
- MNXM3 + MNXM727276 + MNXM314 -> MNXM1 + MNXM11 + MNXM1104283 + MNXM728294 in the cytosol_5. MNXR191004_c5, encoded by HLX47_RS10465.
- H2O + MNXM1104283 -> MNXM1 + MNXM727276 + MNXM314 in the cytosol_5. MNXR190984_c5, encoded by HLX47_RS08105.
- MNXM727276 + MNXM733979 -> MNXM1104266 + MNXM738155 in the cytosol_5. MNXR111670_c5, encoded by HLX47_RS12600.
- MNXM1104266 + MNXM731086 -> MNXM727276 + MNXM731107 in the cytosol_5. MNXR111482_c5, encoded by HLX47_RS12335.
- MNXM727276 + MNXM738151 -> MNXM1 + MNXM1104266 + MNXM1104459 in the cytosol_5. MNXR111674_c5, encoded by HLX47_RS10575.
- MNXM1104266 + MNXM1104405 -> MNXM727276 + MNXM91783 in the cytosol_5. MNXR111520_c5, encoded by HLX47_RS12600.
- MNXM727276 + MNXM1104572 -> MNXM1 + MNXM1104266 + MNXM1106160 in the cytosol_5. MNXR190507_c5, no gene assigned.
- MNXM1104266 + MNXM1106061 -> MNXM727276 + MNXM739237 in the cytosol_5. MNXR111536_c5, encoded by HLX47_RS12600.
- MNXM3 + MNXM727276 + MNXM750 -> MNXM1 + MNXM11 + MNXM728294 + MNXM1093479 in the cytosol_5. MNXR191037_c5, encoded by HLX47_RS05395.
- MNXM3 + MNXM727276 + MNXM65318 -> MNXM11 + MNXM728294 + MNXM90369 in the cytosol_5. MNXR136032_c5, encoded by HLX47_RS00780 or HLX47_RS04990.
- MNXM3 + MNXM727276 + MNXM236 -> MNXM1 + MNXM11 + MNXM728294 + MNXM1104352 in the cytosol_5. MNXR190231_c5, encoded by HLX47_RS04270 or HLX47_RS03575 or HLX47_RS04325.
- H2O + MNXM1104352 -> MNXM1 + MNXM727276 + MNXM236 in the cytosol_5. MNXR190988_c5, encoded by HLX47_RS08105.
- MNXM3 + MNXM727276 + MNXM402 -> MNXM1 + MNXM11 + MNXM728294 + MNXM1104435 in the cytosol_5. MNXR191000_c5, encoded by HLX47_RS04570 or HLX47_RS08990 or HLX47_RS12810.
- H2O + MNXM1104435 -> MNXM1 + MNXM727276 + MNXM402 in the cytosol_5. MNXR190982_c5, encoded by HLX47_RS00750 or HLX47_RS09220 or HLX47_RS10145.
- MNXM3 + MNXM727276 + MNXM8601 -> MNXM1 + MNXM11 + MNXM728294 + MNXM18743 in the cytosol_5. MNXR136150_c5, encoded by HLX47_RS01075 or HLX47_RS11475.
- MNXM3 + MNXM727276 + MNXM8600 -> MNXM1 + MNXM11 + MNXM728294 + MNXM16086 in the cytosol_5. MNXR136151_c5, no gene assigned.
- MNXM3 + MNXM727276 + MNXM8602 -> MNXM1 + MNXM11 + MNXM728294 + MNXM18744 in the cytosol_5. MNXR136152_c5, no gene assigned.
- MNXM3 + MNXM727276 + MNXM3990 -> MNXM11 + MNXM728294 + MNXM8749 in the cytosol_5. MNXR136347_c5, encoded by HLX47_RS01145 or HLX47_RS01110 or HLX47_RS03720 or HLX47_RS04990 or HLX47_RS06235 or HLX47_RS12075.
- MNXM3 + MNXM727276 + MNXM4586 -> MNXM11 + MNXM728294 + MNXM8304 in the cytosol_5. MNXR136348_c5, encoded by HLX47_RS01965 or HLX47_RS12810.
- MNXM3 + MNXM727276 + MNXM3272 -> MNXM11 + MNXM728294 + MNXM8751 in the cytosol_5. MNXR136349_c5, encoded by HLX47_RS06250.
- MNXM3 + MNXM727276 + MNXM3273 -> MNXM11 + MNXM728294 + MNXM8753 in the cytosol_5. MNXR136350_c5, encoded by HLX47_RS12810.
- MNXM3 + MNXM727276 + MNXM734130 -> MNXM11 + MNXM728294 + MNXM8755 in the cytosol_5. MNXR136352_c5, encoded by HLX47_RS12810.
- MNXM3 + MNXM727276 + MNXM1107708 -> MNXM1 + MNXM11 + MNXM728294 + 2 MNXM1105956 in the cytosol_5. MNXR151340_c5, encoded by HLX47_RS10785.
- MNXM1105956 -> MNXM1104783 in the cytosol_5. MNXR135910_c5, encoded by HLX47_RS09990 or HLX47_RS11450.
- H2O + 2 MNXM1105956 -> MNXM1 + MNXM727276 + MNXM1107708 in the cytosol_5. MNXR180668_c5, encoded by HLX47_RS12140.
- MNXM727276 + MNXM8 + MNXM1105058 -> MNXM13 + MNXM10 + MNXM1106156 in the cytosol_5. MNXR101667_c5, encoded by HLX47_RS05385.
- MNXM727276 + MNXM1103802 -> 2 MNXM1104266 in the cytosol_5. MNXR190494_c5_r, encoded by HLX47_RS00865 or HLX47_RS01800 or HLX47_RS05365 or HLX47_RS05530 or HLX47_RS06100 or HLX47_RS10310.
- MNXM1104266 + MNXM1653 -> MNXM26 + MNXM1103616 in the cytosol_5. MNXR188245_c5, encoded by HLX47_RS02490.
- MNXM26 + MNXM1103616 -> MNXM1104266 + MNXM1653 in the cytosol_5. MNXR188245_c5_r, encoded by HLX47_RS05180 or HLX47_RS06785.
- H2O + MNXM1104266 + MNXM20 -> MNXM1 + MNXM727276 + MNXM1104627 in the cytosol_5. MNXR188216_c5_r, encoded by HLX47_RS08835.
- MNXM727276 + MNXM9096 -> MNXM1277 + MNXM1105985 in the cytosol_5. MNXR190920_c5_r, encoded by HLX47_RS02585.
- MNXM1277 + MNXM1105985 -> MNXM727276 + MNXM738205 in the cytosol_5. MNXR135216_c5, encoded by HLX47_RS06700.
- MNXM727276 + MNXM730792 -> MNXM1104535 + MNXM1277 in the cytosol_5. MNXR190204_c5_r, encoded by HLX47_RS11940.
- MNXM1104535 + MNXM1277 -> MNXM727276 + MNXM730790 in the cytosol_5. MNXR153366_c5, encoded by HLX47_RS07615.
- MNXM727276 + MNXM731117 -> MNXM1104266 + MNXM738499 in the cytosol_5. MNXR111474_c5_r, encoded by HLX47_RS09285.
- MNXM1104266 + MNXM458 -> MNXM26 + MNXM1104300 in the cytosol_5. MNXR147175_c5_r, encoded by HLX47_RS09680.
- MNXM26 + MNXM5116 -> H2O + MNXM1107574 in the cytosol_5. MNXR109369_c5_r, encoded by HLX47_RS02355.
- H2O + MNXM1107574 -> MNXM26 + MNXM5116 in the cytosol_5. MNXR109369_c5, encoded by HLX47_RS11615.
- MNXM26 + MNXM1104673 -> MNXM1 + MNXM1104266 + MNXM728199 in the cytosol_5. MNXR109645_c5_r, encoded by HLX47_RS08335.
- MNXM1104266 + MNXM729595 -> MNXM26 + MNXM1103802 in the cytosol_5. MNXR190492_c5_r, encoded by HLX47_RS08000.
- MNXM26 + MNXM738113 -> MNXM1 + MNXM1104266 + MNXM5523 in the cytosol_5. MNXR111417_c5_r, encoded by HLX47_RS06930.
- MNXM1104266 + MNXM738155 -> MNXM727276 + MNXM733979 in the cytosol_5. MNXR111670_c5_r, no gene assigned.
- MNXM727276 + MNXM731112 -> MNXM1104266 + MNXM738494 in the cytosol_5. MNXR111478_c5_r, encoded by HLX47_RS12600.
- MNXM727276 + MNXM731107 -> MNXM1104266 + MNXM731086 in the cytosol_5. MNXR111482_c5_r, encoded by HLX47_RS12600.
- MNXM727276 + MNXM91783 -> MNXM1104266 + MNXM1104405 in the cytosol_5. MNXR111520_c5_r, encoded by HLX47_RS03185.
- H2O + MNXM1104405 -> 2 MNXM1 + MNXM727276 + MNXM7161 in the cytosol_5. MNXR111752_c5, encoded by HLX47_RS01425 or HLX47_RS12235.
- MNXM727276 + MNXM739237 -> MNXM1104266 + MNXM1106061 in the cytosol_5. MNXR111536_c5_r, encoded by HLX47_RS04670 or HLX47_RS06800 or HLX47_RS13670.
- MNXM26 + MNXM3159 -> MNXM1 + MNXM1104266 + MNXM733230 in the cytosol_5. MNXR116529_c5_r, encoded by HLX47_RS02115 or HLX47_RS05275 or HLX47_RS05540 or HLX47_RS05580 or HLX47_RS12220 or HLX47_RS13245 or HLX47_RS13790.
- MNXM8 + MNXM733230 -> MNXM1 + MNXM10 + MNXM20 in the cytosol_5. MNXR114634_c5, encoded by HLX47_RS10030.
- MNXM20 + MNXM840 -> MNXM741173 + MNXM361 in the cytosol_5. MNXR97074_c5_r, encoded by HLX47_RS03925.
- MNXM741173 + MNXM3 + MNXM90886 -> MNXM1 + MNXM11 + MNXM728294 + MNXM731037 in the cytosol_5. MNXR145083_c5, encoded by HLX47_RS10465.
- MNXM741173 + MNXM46 -> MNXM1108206 + MNXM20 in the cytosol_5. MNXR192556_c5_r, encoded by HLX47_RS05695 or HLX47_RS10710.
- MNXM1108206 + MNXM3 + MNXM90752 -> MNXM1 + MNXM11 + MNXM728294 + MNXM730168 in the cytosol_5. MNXR153042_c5, encoded by HLX47_RS09260.
- MNXM20 + MNXM738804 -> MNXM741173 + MNXM276 in the cytosol_5. MNXR95923_c5_r, no gene assigned.
- MNXM741173 + MNXM1093051 -> MNXM20 + MNXM741175 in the cytosol_5. MNXR102220_c5_r, encoded by HLX47_RS01055.
- MNXM741173 + MNXM404 -> MNXM20 + MNXM1106761 in the cytosol_5. MNXR192686_c5_r, encoded by HLX47_RS02115 or HLX47_RS05275 or HLX47_RS05540 or HLX47_RS05580 or HLX47_RS06180 or HLX47_RS12220 or HLX47_RS13135 or HLX47_RS13245 or HLX47_RS13790.
- MNXM3 + MNXM1106761 + MNXM90880 -> MNXM1 + MNXM11 + MNXM728294 + MNXM739507 in the cytosol_5. MNXR145432_c5, encoded by HLX47_RS06115.
- MNXM741173 + MNXM732866 -> MNXM20 + MNXM199 in the cytosol_5. MNXR96230_c5_r, encoded by HLX47_RS05755.
- MNXM3 + MNXM199 + MNXM90885 -> MNXM1 + MNXM11 + MNXM728294 + MNXM741267 in the cytosol_5. MNXR146738_c5, encoded by HLX47_RS08820.
- MNXM741173 + MNXM1458 -> MNXM37 + MNXM337 in the cytosol_5. MNXR95440_c5_r, encoded by HLX47_RS12130.
- MNXM37 + MNXM337 -> MNXM741173 + MNXM1458 in the cytosol_5. MNXR95440_c5, encoded by HLX47_RS13260.
- MNXM1458 -> MNXM1 + MNXM23 + MNXM421 in the cytosol_5. MNXR95436_c5, encoded by HLX47_RS13120.
- MNXM421 + MNXM728662 -> H2O + MNXM722728 in the cytosol_5. MNXR140386_c5, encoded by HLX47_RS11615.
- MNXM421 + MNXM727068 -> MNXM1 + MNXM11 + MNXM722728 in the cytosol_5. MNXR151976_c5, encoded by HLX47_RS00560.
- MNXM741173 + MNXM263 -> MNXM20 + MNXM268 in the cytosol_5. MNXR95160_c5_r, encoded by HLX47_RS08920.
- MNXM741173 + MNXM162546 -> H2O + MNXM734248 in the cytosol_5. MNXR100134_c5_r, encoded by HLX47_RS10085.
- H2O + MNXM734248 -> MNXM741173 + MNXM162546 in the cytosol_5. MNXR100134_c5, encoded by HLX47_RS05085.
- MNXM162546 + MNXM2091 -> MNXM734248 + MNXM735848 in the cytosol_5. MNXR148422_c5_r, encoded by HLX47_RS10785.
- MNXM734248 + MNXM735848 -> MNXM162546 + MNXM2091 in the cytosol_5. MNXR148422_c5, encoded by HLX47_RS05585.
- MNXM741173 + MNXM737312 -> MNXM20 + MNXM696 in the cytosol_5. MNXR149850_c5_r, encoded by HLX47_RS05240 or HLX47_RS04270 or HLX47_RS03575 or HLX47_RS01900 or HLX47_RS05630 or HLX47_RS06170 or HLX47_RS11625.
- MNXM741173 + MNXM1105732 -> H2O + MNXM4026 in the cytosol_5. MNXR101011_c5_r, no gene assigned.
- H2O + MNXM4026 -> MNXM741173 + MNXM1105732 in the cytosol_5. MNXR101011_c5, no gene assigned.
- MNXM1105732 + MNXM392 -> MNXM23 + MNXM737787 in the cytosol_5. MNXR104504_c5_r, encoded by HLX47_RS10685.
- MNXM737787 -> MNXM23 + MNXM729302 in the cytosol_5. MNXR146410_c5, encoded by HLX47_RS09850.
- MNXM737787 -> H2O + MNXM734499 in the cytosol_5. MNXR104344_c5, encoded by HLX47_RS05695 or HLX47_RS10710.
- H2O + MNXM734499 -> MNXM23 + MNXM729302 in the cytosol_5. MNXR94778_c5, encoded by HLX47_RS02730 or HLX47_RS07860.
- H2O + MNXM734499 -> MNXM737787 in the cytosol_5. MNXR104344_c5_r, encoded by HLX47_RS05855 or HLX47_RS12095.
- MNXM3 + MNXM737787 + MNXM91028 -> 2 MNXM1 + MNXM11 + MNXM728294 + MNXM741353 in the cytosol_5. MNXR146418_c5, encoded by HLX47_RS02880.
- MNXM737787 + MNXM1103753 -> H2O + MNXM29 + MNXM1103747 in the cytosol_5. MNXR112540_c5, encoded by HLX47_RS04265 or HLX47_RS09290.
- MNXM1103747 + MNXM520 -> MNXM1103787 + MNXM1106084 in the cytosol_5. MNXR192575_c5, encoded by HLX47_RS06930.
- MNXM1103787 + MNXM1106084 -> MNXM1103747 + MNXM520 in the cytosol_5. MNXR192575_c5_r, encoded by HLX47_RS06930.
- MNXM3 + MNXM29 + MNXM90340 -> MNXM1 + MNXM11 + MNXM728294 + MNXM741183 in the cytosol_5. MNXR145098_c5, encoded by HLX47_RS01355 or HLX47_RS06245 or HLX47_RS06935.
- MNXM1105732 + MNXM12354 -> H2O + MNXM163857 in the cytosol_5. MNXR134413_c5_r, encoded by HLX47_RS02115 or HLX47_RS05275 or HLX47_RS05540 or HLX47_RS05580 or HLX47_RS06180 or HLX47_RS12220 or HLX47_RS13135 or HLX47_RS13245 or HLX47_RS13790.
- H2O + MNXM163857 -> MNXM1105732 + MNXM12354 in the cytosol_5. MNXR134413_c5, encoded by HLX47_RS06930.
- MNXM1105732 + MNXM803 -> MNXM23 + MNXM1692 in the cytosol_5. MNXR95497_c5_r, encoded by HLX47_RS11315.
- MNXM337 -> MNXM799 in the cytosol_5. MNXR100784_c5, encoded by HLX47_RS00735.
- MNXM799 -> MNXM23 + MNXM730078 in the cytosol_5. MNXR146373_c5, encoded by HLX47_RS13120.
- MNXM799 -> MNXM337 in the cytosol_5. MNXR100784_c5_r, encoded by HLX47_RS12140.
- MNXM37 + MNXM3 + MNXM71 -> MNXM1 + MNXM11 + MNXM728294 + MNXM741207 in the cytosol_5. MNXR145063_c5, encoded by HLX47_RS00245 or HLX47_RS06115.
- H2O + MNXM37 + MNXM3 + MNXM6955 -> 3 MNXM1 + MNXM741173 + MNXM11 + MNXM728294 + MNXM5574 in the cytosol_5. MNXR95107_c5, encoded by HLX47_RS00325.
- MNXM26 + MNXM3159 -> MNXM1 + MNXM1104266 + MNXM733231 in the cytosol_5. MNXR173359_c5_r, encoded by HLX47_RS03945.
- MNXM732471 + MNXM26 -> H2O + MNXM3314 in the cytosol_5. MNXR112547_c5_r, no gene assigned.
- H2O + MNXM3314 -> MNXM732471 + MNXM26 in the cytosol_5. MNXR112547_c5, encoded by HLX47_RS02585.
- MNXM735438 + MNXM1104435 -> MNXM732620 + MNXM1104661 in the cytosol_5. MNXR152834_c5, encoded by HLX47_RS02115 or HLX47_RS05275 or HLX47_RS05540 or HLX47_RS05580 or HLX47_RS12220 or HLX47_RS13135 or HLX47_RS13245 or HLX47_RS13790.
- MNXM735438 + MNXM1106160 -> MNXM732620 + MNXM1104633 in the cytosol_5. MNXR152839_c5, encoded by HLX47_RS03575.
- H2O + MNXM1104633 -> MNXM1106166 in the cytosol_5. MNXR192055_c5_r, encoded by HLX47_RS13120.
- MNXM1106166 -> H2O + MNXM1104633 in the cytosol_5. MNXR192055_c5, encoded by HLX47_RS06930.
- MNXM1106160 + MNXM732966 -> MNXM727276 + MNXM731669 in the cytosol_5. MNXR136208_c5, encoded by HLX47_RS11605.
- MNXM735438 + MNXM1104283 -> MNXM732620 + MNXM1104173 in the cytosol_5. MNXR152835_c5, encoded by HLX47_RS04160 or HLX47_RS06120 or HLX47_RS06305.
- MNXM3 + MNXM76 + MNXM90668 -> MNXM1 + MNXM11 + MNXM728294 + MNXM741216 in the cytosol_5. MNXR146618_c5, encoded by HLX47_RS08880.
- MNXM3 + MNXM739527 + MNXM90751 -> MNXM1 + MNXM11 + MNXM728294 + MNXM741231 in the cytosol_5. MNXR153020_c5, encoded by HLX47_RS11825.
- MNXM3 + MNXM728337 + MNXM90879 -> MNXM1 + MNXM11 + MNXM728294 + MNXM741226 in the cytosol_5. MNXR145295_c5, encoded by HLX47_RS07615.
- MNXM3 + MNXM738804 + MNXM90882 -> MNXM1 + MNXM11 + MNXM728294 + MNXM741324 in the cytosol_5. MNXR145600_c5, no gene assigned.
- MNXM3 + MNXM741664 + MNXM90753 -> MNXM1 + MNXM11 + MNXM728294 + MNXM741197 in the cytosol_5. MNXR146001_c5, encoded by HLX47_RS10085.
- MNXM3 + MNXM741553 + MNXM90755 -> MNXM1 + MNXM11 + MNXM728294 + MNXM741203 in the cytosol_5. MNXR146604_c5, encoded by HLX47_RS02780 and (HLX47_RS02775 or HLX47_RS10090).
- MNXM3 + MNXM93335 -> MNXM40333 + MNXM93334 in the cytosol_5. MNXR135312_c5, encoded by HLX47_RS05425 or HLX47_RS10385.
- MNXM3 + MNXM729132 -> MNXM11 + MNXM732889 in the cytosol_5. MNXR145439_c5, encoded by HLX47_RS06930.
- MNXM91491 + MNXM732889 -> 2 MNXM1 + MNXM728294 + MNXM741254 in the cytosol_5. MNXR150070_c5, encoded by HLX47_RS01355 or HLX47_RS06245 or HLX47_RS06935.
- MNXM3 + MNXM4939 -> MNXM40333 + MNXM90509 in the cytosol_5. MNXR97091_c5, encoded by HLX47_RS06010.
- MNXM3 + MNXM2902 -> MNXM40333 + MNXM737416 in the cytosol_5. MNXR135766_c5, encoded by HLX47_RS00735 or HLX47_RS03480 or HLX47_RS02200.
- MNXM3 + MNXM4940 -> MNXM40333 + MNXM90512 in the cytosol_5. MNXR97093_c5, encoded by HLX47_RS04545 or HLX47_RS05745 or HLX47_RS06260 or HLX47_RS11690.
- MNXM3 + MNXM3132 -> MNXM40333 + MNXM731669 in the cytosol_5. MNXR135768_c5, encoded by HLX47_RS02610.
- MNXM3 + MNXM3774 -> MNXM40333 + MNXM90510 in the cytosol_5. MNXR97097_c5, encoded by HLX47_RS03625.
- MNXM3 + MNXM4217 -> MNXM40333 + MNXM737491 in the cytosol_5. MNXR135770_c5, encoded by HLX47_RS10465.
- MNXM3 + MNXM3775 -> MNXM40333 + MNXM90511 in the cytosol_5. MNXR97100_c5, encoded by HLX47_RS10465.
- MNXM3 + MNXM732052 -> MNXM1 + MNXM40333 + MNXM275 in the cytosol_5. MNXR100329_c5, encoded by HLX47_RS02610.
- MNXM275 -> H2O + MNXM73 in the cytosol_5. MNXR97932_c5, encoded by HLX47_RS02115 or HLX47_RS05275 or HLX47_RS05540 or HLX47_RS05580 or HLX47_RS06180 or HLX47_RS12220 or HLX47_RS13135 or HLX47_RS13245 or HLX47_RS13790.
- H2O + MNXM73 -> MNXM275 in the cytosol_5. MNXR97932_c5_r, encoded by HLX47_RS02720.
- MNXM275 -> MNXM727604 in the cytosol_5. MNXR102547_c5, encoded by HLX47_RS01790 and HLX47_RS05070 and HLX47_RS10220 and HLX47_RS11570.
- MNXM727604 -> MNXM275 in the cytosol_5. MNXR102547_c5_r, encoded by HLX47_RS02615 or HLX47_RS08345.
- H2O + MNXM3 + MNXM1104453 + MNXM274 -> MNXM1 + MNXM9 + MNXM40333 + MNXM11 + MNXM1108016 in the cytosol_5. MNXR188489_c5, encoded by HLX47_RS08210.
- MNXM3 + MNXM7958 -> MNXM40333 + MNXM6580 in the cytosol_5. MNXR136249_c5, no gene assigned.
- MNXM3 + MNXM7956 -> MNXM40333 + MNXM6573 in the cytosol_5. MNXR136250_c5, no gene assigned.